Pseudomonas_GM17_pacbio.gbk_genome_proteins_newids (pranjan77/syncom_tests): Reactions with no subsystem
Organism: an organism or community that the file does not name
22 reactions.

reaction | equation | compartment | EC | gene rule | PMID
AALDH: Aryl alcohol dehydrogenase | Nicotinamide adenine dinucleotide - reduced + Phenylacetaldehyde ⇌ Nicotinamide adenine dinucleotide + Phenylethyl alcohol | cytosol | - | - | -
ACOAD4: Acyl-CoA dehydrogenase (decanoyl-CoA) | Decanoyl-CoA (n-C10:0CoA) + Nicotinamide adenine dinucleotide → Trans-Dec-2-enoyl-CoA + H+ + Nicotinamide adenine dinucleotide - reduced | cytosol | 1.3.99.3 | - | -
ACOAD5: Acyl-CoA dehydrogenase (dodecanoyl-CoA) | Dodecanoyl-CoA (n-C12:0CoA) + Nicotinamide adenine dinucleotide → Trans-Dodec-2-enoyl-CoA + H+ + Nicotinamide adenine dinucleotide - reduced | cytosol | - | - | -
ACONTa_1: Aconitase I | Citrate ⇌ Cis-Aconitate + H2O | cytosol | - | - | -
ACONTb_1: Aconitase II | Cis-Aconitate + H2O ⇌ Isocitrate | cytosol | - | - | -
CSND_1: Cytosine deaminase | Cytosine + H2O → Ammonia + Uracil | cytosol | - | - | -
DCTPD2_1: DCTP deaminase | CTP + H2O → Ammonia + UTP | cytosol | - | - | -
Growth: Biomass reaction | 0.000223 10-Formyltetrahydrofolate + 0.513689 L-Alanine + 0.000223 S-Adenosyl-L-methionine + 0.295792 L-Arginine + 0.241055 L-Asparagine + 0.241055 L-Aspartate + 54.1248 ATP + 0.005205 Calcium + 0.005205 Chloride + 0.000576 Coenzyme A + 0.0001 Co2+ + 0.133508 CTP + 0.000709 Copper + 0.09158 L-Cysteine + 0.026166 DATP + 0.027017 DCTP + 0.027017 DGTP + 0.026166 DTTP + 0.000223 Flavin adenine dinucleotide oxidized + 0.006715 Fe2+ + 0.007808 Iron (Fe3+) + 0.26316 L-Glutamine + 0.26316 L-Glutamate + 0.612638 Glycine + 0.215096 GTP + 48.6015 H2O + 0.094738 L-Histidine + 0.290529 L-Isoleucine + 0.195193 Potassium + 0.450531 L-Leucine + 0.343161 L-Lysine + 0.153686 L-Methionine + 0.008675 Magnesium + 0.000223 5,10-Methylenetetrahydrofolate + 0.000691 Manganese + 0.0001 Menaquinol 8 + 0.001831 Nicotinamide adenine dinucleotide + 0.000447 Nicotinamide adenine dinucleotide phosphate + 0.185265 L-Phenylalanine + 0.221055 L-Proline + 0.000223 Pyridoxal 5'-phosphate + 0.000223 Riboflavin C17H20N4O6 + 0.215792 L-Serine + 0.004338 Sulfate + 0.000223 5,6,7,8-Tetrahydrofolate + 0.000223 Thiamine diphosphate + 0.253687 L-Threonine + 0.056843 L-Tryptophan + 0.137896 L-Tyrosine + 0.1 Undecaprenyl-diphospho-N-acetylmuramoyl-(N-acetylglucosamine)-L-ala-D-glu-meso-2,6-diaminopimeloyl-D-ala-D-ala + 0.144104 UTP + 0.423162 L-Valine + 0.000341 Zinc → 53.95 ADP + 53.95 H+ + 53.9457 Phosphate + 0.773903 Diphosphate | cytosol | - | - | -
DHNAOT_1: 1 4 dihydroxy 2 naphthoate octaprenyltransferase | 1,4-Dihydroxy-2-naphthoate + Nicotinamide adenine dinucleotide + All-trans-Octaprenyl diphosphate → 2-Demethylmenaquinone 8 + CO2 + Nicotinamide adenine dinucleotide - reduced + Diphosphate | cytosol | - | - | -
E4POR1: D-erythrose 4-phosphate oxidoreductase (NAD) | D-Erythrose 4-phosphate + H2O + Nicotinamide adenine dinucleotide → 4-Phospho-D-erythronate + 2 H+ + Nicotinamide adenine dinucleotide - reduced | cytosol | - | - | -
4PEOR: 4-phospho-D-erythronate 2-oxidoreductase (NAD) | 4-Phospho-D-erythronate + Nicotinamide adenine dinucleotide → 2-Oxo-3-hydroxy-4-phosphobutanoate + H+ + Nicotinamide adenine dinucleotide - reduced | cytosol | - | - | -
PHTHAT: O-Phospho-4-hydroxy-L-threonine aminotransferase | 2-Oxoglutarate + O-Phospho-4-hydroxy-L-threonine ⇌ 2-Oxo-3-hydroxy-4-phosphobutanoate + L-Glutamate | cytosol | - | - | -
METB2: Metb1 (rev) | O Acetyl L homoserine + L-Cysteine ⇌ Acetate + L-Cystathionine + H+ | cytosol | - | - | -
T6PGD: Trehalose-6-phosphate glycosidase | Phosphate + Alpha,alpha'-Trehalose 6-phosphate → Beta D Glucose 1 phosphate + D-Glucose 6-phosphate | cytosol | - | - | -
TMDK2: Thymidine kinase GTPThymidine | GTP + Thymidine → DTMP + GDP + H+ | cytosol | - | - | -
araphe1: Aromatic amino acid aminotransferase phenylalanine | 4-Methyl-2-oxopentanoate + L-Phenylalanine ⇌ L-Leucine + Phenylpyruvate | cytosol | - | - | -
aratry1: Aromatic amino acid aminotransferase tryptophan | 4-Methyl-2-oxopentanoate + L-Tryptophan ⇌ Indolepyruvate + L-Leucine | cytosol | - | - | -
araphe3: Aromatic amino acid aminotransferase phenylalanine | Indolepyruvate + L-Phenylalanine ⇌ Phenylpyruvate + L-Tryptophan | cytosol | - | - | -
aratry2: Aromatic amino acid aminotransferase tryptophan | (S)-3-Methyl-2-oxopentanoate + L-Tryptophan ⇌ L-Isoleucine + Indolepyruvate | cytosol | - | - | -
aratyr2: Aromatic amino acid aminotransferase tyrosine | (S)-3-Methyl-2-oxopentanoate + L-Tyrosine ⇌ 3-(4-Hydroxyphenyl)pyruvate + L-Isoleucine | cytosol | - | - | -
aratyr1: Aromatic amino acid aminotransferase tyrosine | 4-Methyl-2-oxopentanoate + L-Tyrosine ⇌ 3-(4-Hydroxyphenyl)pyruvate + L-Leucine | cytosol | - | - | -
aratyr4: Aromatic amino acid aminotransferase tyrosine | Indolepyruvate + L-Tyrosine ⇌ 3-(4-Hydroxyphenyl)pyruvate + L-Tryptophan | cytosol | - | - | -